Pathway: Biosynthesis of various plant secondary metabolites - Mycobacterium canettii CIPT 140070008
KEGG pathway mcv00999
Organism: Mycobacterium canettii CIPT 140070008 (Prokaryotes > Bacteria > Actinomycetota > Mycobacterium)
Derived from the reference map by orthology, which does not show that the pathway is active here.
Class: Metabolism > Biosynthesis of other secondary metabolites

## Reactions
- L-Methionine => S-Adenosyl-L-methionine. Orthophosphate + Diphosphate + S-Adenosyl-L-methionine <=> ATP + L-Methionine + H2O (R00177, EC 2.5.1.6). Catalysed by S-adenosylmethionine synthetase: metK (BN43_30500).
- cis-beta-D-Glucosyl-2-hydroxycinnamate => cis-2-Hydroxycinnamate. cis-beta-D-Glucosyl-2-hydroxycinnamate + H2O <=> cis-2-Hydroxycinnamate + D-Glucose (R04998, EC 3.2.1.21). Catalysed by beta-glucosidase: bglS (BN43_10211).
